One subsystem of Pseudogracilibacillus_sp_MAG_01_testmultiplegenomes (TheMEMOLab/SalmonMicrobialGenomeAtlas_SMGA), a genome-scale metabolic model of an organism or community that the file does not name: 15 reactions and 11 genes.
The model file names no subsystems; reactions are grouped by the subsystem or pathway that their identifiers have in BiGG, VMH, KEGG or MetaCyc, so a group may be only a fragment of its pathway.

reaction | equation | compartment | EC | gene rule | PMID
acetyl CoA L serine O acetyltransferase | L-Serine + Acetyl-CoA -> CoA + O-Acetyl-L-serine | cytosol | 2.3.1.30 | Pseudogracilibacillus_sp._MAG_01__testmultiplegenomes.RAST.CDS.1169 | -
O3 acetyl L serine hydrogen sulfide 2 amino 2 carboxyethyltransferase | O-Acetyl-L-serine + Hydrogen sulfide -> Acetate + L-Cysteine | cytosol | 2.5.1.47, 2.5.1.65 | Pseudogracilibacillus_sp._MAG_01__testmultiplegenomes.RAST.CDS.1542 | -
O Acetyl L homoserine succinate lyase adding cysteine | L-Cysteine + O Acetyl L homoserine <-> H+ + Acetate + L-Cystathionine | cytosol | 2.5.1.48 | Pseudogracilibacillus_sp._MAG_01__testmultiplegenomes.RAST.CDS.1505 | -
RXN 721d | L-Cysteine + O Acetyl L homoserine <-> H+ + Acetate + L-Cystathionine | cytosol | - | Pseudogracilibacillus_sp._MAG_01__testmultiplegenomes.RAST.CDS.1505 | -
O Succinyl L homoserine succinate lyase adding cysteine | L-Cysteine + O-Succinyl-L-homoserine <-> H+ + Succinate + L-Cystathionine | cytosol | 2.5.1.48, 4.2.99.9 | Pseudogracilibacillus_sp._MAG_01__testmultiplegenomes.RAST.CDS.1505 or Pseudogracilibacillus_sp._MAG_01__testmultiplegenomes.RAST.CDS.1339 | -
L Cysteine 2 oxoglutarate aminotransferase | 2-Oxoglutarate + L-Cysteine <-> L-Glutamate + Mercaptopyruvate | cytosol | 2.6.1.1, 2.6.1.3 | Pseudogracilibacillus_sp._MAG_01__testmultiplegenomes.RAST.CDS.1331 or Pseudogracilibacillus_sp._MAG_01__testmultiplegenomes.RAST.CDS.1618 | -
R07396 | L-Glutamate + 2-keto-4-methylthiobutyrate <-> L-Methionine + 2-Oxoglutarate | cytosol | 2.6.1.5, 2.6.1.57 | Pseudogracilibacillus_sp._MAG_01__testmultiplegenomes.RAST.CDS.1180 | -
ATP L methionine S adenosyltransferase | ATP + H2O + L-Methionine -> H+ + Phosphate + Diphosphate + S-Adenosyl-L-methionine | cytosol | 2.5.1.6 | Pseudogracilibacillus_sp._MAG_01__testmultiplegenomes.RAST.CDS.363 | -
5 Methyltetrahydropteroyltri L glutamate L homocysteine S methyltransferase | L-Homocysteine + 5mthglu <-> L-Methionine + thglu | cytosol | 2.1.1.14 | Pseudogracilibacillus_sp._MAG_01__testmultiplegenomes.RAST.CDS.1507 | -
L methionine oxidized thioredoxin S oxidoreductase | H2O + L-Methionine + Oxidized thioredoxin <-> Reduced thioredoxin + L-Methionine Sulfoxide | cytosol | 1.8.4.13, 1.8.4.14 | Pseudogracilibacillus_sp._MAG_01__testmultiplegenomes.RAST.CDS.1633 | -
O acetyl L homoserine acetate lyase L homocysteine forming | O Acetyl L homoserine + Reduced thioredoxin + Thiosulfate -> H+ + Acetate + L-Homocysteine + Oxidized thioredoxin + Sulfite | cytosol | - | Pseudogracilibacillus_sp._MAG_01__testmultiplegenomes.RAST.CDS.1339 | -
O acetyl L homoserine hydrogen sulfide S 3 amino 3 carboxypropyltransferase | Hydrogen sulfide + O Acetyl L homoserine -> Acetate + L-Homocysteine | cytosol | 2.5.1.49, 4.2.99.10 | Pseudogracilibacillus_sp._MAG_01__testmultiplegenomes.RAST.CDS.1339 | -
Succinyl CoA L homoserine O succinyltransferase | Succinyl-CoA + L-Homoserine -> CoA + O-Succinyl-L-homoserine | cytosol | 2.3.1.46 | Pseudogracilibacillus_sp._MAG_01__testmultiplegenomes.RAST.CDS.492 | -
O Succinyl L homoserine succinate lyase deaminating 2 oxobutanoate forming | H2O + O-Succinyl-L-homoserine -> H+ + Ammonium + Succinate + 2-Oxobutanoate | cytosol | 2.5.1.48, 4.3.1.- | Pseudogracilibacillus_sp._MAG_01__testmultiplegenomes.RAST.CDS.1505 | -
O4 succinyl L homoserine hydrogen sulfide S 3 amino 3 carboxypropyltransferase | Hydrogen sulfide + O-Succinyl-L-homoserine -> Succinate + L-Homocysteine | cytosol | 2.5.1.-, 2.5.1.48 | Pseudogracilibacillus_sp._MAG_01__testmultiplegenomes.RAST.CDS.1505 or Pseudogracilibacillus_sp._MAG_01__testmultiplegenomes.RAST.CDS.1339 | -

Subsystem: Cysteine and methionine metabolism